699035.5 (emmamglass/PATHGENN): Glycine, serine and threonine metabolism
Organism: Clostridioides difficile M120
25 reactions and 37 genes.
The model file names no subsystems; reactions are grouped by the subsystem or pathway that their identifiers have in BiGG, VMH, KEGG or MetaCyc, so a group may be only a fragment of its pathway.
Gene identifiers with a prefix, such as cfu:CFU_2457, appear to be sequence matches in KEGG and can belong to other species.

1. Homoserine Dehydrogenase, EC 1.1.1.3
   NAD + L-Homoserine <-> NADH + L-Aspartate4-semialdehyde + H+  (cytosol)
   Genes: cfu:CFU_2457 or cdf:CD630_11660 or cdf:CD630_15800

2. Homoserine Dehydrogenase, EC 1.1.1.3
   NADP + L-Homoserine <-> NADPH + H+ + L-Aspartate4-semialdehyde  (cytosol)
   Genes: cfu:CFU_2457 or cdf:CD630_11660 or cdf:CD630_15800

3. Aspartate-Semialdehyde Dehydrogenase, EC 1.2.1.11
   4-Phospho-L-aspartate + NADPH + H+ <-> NADP + Phosphate + L-Aspartate4-semialdehyde  (cytosol)
   Genes: cdf:CD630_32240 or kci:CKCE_0405

4. L-2,4-diaminobutyrate:2-oxoglutarate 4-aminotransferase, EC 2.6.1.-, 2.6.1.76
   L-Glutamate + L-Aspartate4-semialdehyde <-> L-2,4-Diaminobutyrate + 2-Oxoglutarate  (cytosol)
   Genes: masy:DPH57_09155 or pbh:AAW51_2718

5. Glycine Transaminase, EC 2.6.1.4, 2.6.1.44
   L-Glutamate + Glyoxalate <-> 2-Oxoglutarate + Glycine  (cytosol)
   Genes: cex:CSE_12940 or pcl:Pcal_1612

6. 5,10-Methylenetetrahydrofolate:glycine hydroxymethyltransferase, EC 2.1.2.1
   L-Serine + Tetrahydrofolate <-> Glycine + 5-10-Methylenetetrahydrofolate + H2O  (cytosol)
   Genes: cdf:CD630_27260 or cdf:CD630_28340

7. Serine--Glyoxylate Aminotransferase, EC 2.6.1.45
   Glyoxalate + L-Serine <-> Hydroxypyruvate + Glycine  (cytosol)
   Genes: cex:CSE_12940 or pcl:Pcal_1612

8. Glycine-Cleavage Complex (Lipoylprotein), Mitochondrial, EC 1.4.4.2
   Glycine + H+ + Lipoylprotein <-> S-Aminomethyldihydrolipoylprotein + CO2  (cytosol)
   Genes: cdc:CD196_1581 or cdf:CD630_16570

9. S-Aminomethyldihydrolipoylprotein:(6S)-Tetrahydrofolate Aminomethyltransferase (Ammonia-Forming), EC 2.1.2.10
   Tetrahydrofolate + S-Aminomethyldihydrolipoylprotein <-> NH3 + 5-10-Methylenetetrahydrofolate + Dihydrolipolprotein  (cytosol)
   Genes: dsl:Dacsa_3563

10. dihydrolipoylprotein:NAD+ oxidoreductase, EC 1.8.1.4
   Dihydrolipolprotein + NAD <-> Lipoylprotein + NADH + H+  (cytosol)
   Genes: cdc:CD196_0669 or cdc:CD196_0040

11. Rxn0-5234.M.Chlamyexp.L-Allo-Threonine, EC 4.1.2.48, 4.1.2.49, 4.1.2.5
   L-Allothreonine <-> Glycine + Acetaldehyde  (cytosol)
   Genes: cdc:CD196_2431

12. Threonine Aldolase, EC 4.1.2.5
   L-Threonine <-> Glycine + Acetaldehyde  (cytosol)
   Genes: cdc:CD196_2431

13. Serine--Pyruvate Aminotransferase, EC 2.6.1.51
   Pyruvate + L-Serine <-> L-Alanine + Hydroxypyruvate  (cytosol)
   Genes: cex:CSE_12940 or pcl:Pcal_1612

14. L-O-Phosphoserine phosphohydrolase, EC 3.1.3.3
   phosphoserine + H2O -> Phosphate + L-Serine  (cytosol)
   Genes: pdc:CDIF630_02014 or fpl:Ferp_0598

15. L-Serine Ammonia-Lyase, EC 4.2.1.13, 4.3.1.17, 4.3.1.19
   L-Serine -> NH3 + Pyruvate  (cytosol)
   Genes: cdf:CD630_25140 or cdf:CD630_32220

16. Tryptophan Synthase, EC 4.2.1.20
   L-Serine + Indoleglycerol phosphate <-> H2O + L-Tryptophan + Glyceraldehyde3-phosphate  (cytosol)
   Genes: cst:CLOST_1979

17. R09800, EC 3.5.4.44
   Ectoine + H2O <-> (2S)-2-acetamido-4-aminobutanoate  (cytosol)
   Genes: keb:GXN75_13265 or bkw:BkAM31D_11445 or amt:Amet_1194 or bco:Bcell_3360

18. ATP:L-homoserine O-phosphotransferase, EC 2.7.1.39
   ATP + L-Homoserine -> O-Phospho-L-homoserine + ADP + H+  (cytosol)
   Genes: hsw:Hsw_PA0101 or cdf:CD630_21190

19. O-Phospho-L-homoserine phospho-lyase (adding water), EC 4.2.3.1, 4.2.99.2
   H2O + O-Phospho-L-homoserine -> Phosphate + L-Threonine  (cytosol)
   Genes: cdf:CD630_21180

20. L-serine dehydratase, EC 4.3.1.19
   L-Threonine -> NH3 + 2-Oxobutyrate  (cytosol)
   Genes: cdf:CD630_25140

21. L-Threonine:NAD+ oxidoreductase, EC 1.1.1.103
   NAD + L-Threonine <-> L-2-Amino-acetoacetate + NADH + H+  (cytosol)
   Genes: fek:C1H87_02770

22. Aspartate Kinase, EC 2.7.2.4
   ATP + L-Aspartate <-> ADP + 4-Phospho-L-aspartate  (cytosol)
   Genes: cdf:CD630_20540 or cdf:CD630_13220

23. Creatine amidinohydrolase, EC 3.5.3.3
   Creatine + H2O -> Sarcosine + Urea  (cytosol)
   Genes: apm:HIMB5_00002710 or cfn:CFAL_02435

24. Phosphoglycerate Dehydrogenase, EC 1.1.1.95
   NAD + 3-Phosphoglycerate <-> 3-Phosphonooxypyruvate + NADH + H+  (cytosol)
   Genes: jpo:G7058_10180 or cdf:CD630_09950

25. D-Serine Ammonia-Lyase, EC 4.3.1.18
   D-Serine -> NH3 + Pyruvate  (cytosol)
   Genes: ppr:PBPRA1270

Genes: cdf:CD630_27260, cdf:CD630_28340, cfu:CFU_2457, cdf:CD630_11660, cdf:CD630_15800, pdc:CDIF630_02014, fpl:Ferp_0598, cdf:CD630_32240, kci:CKCE_0405, masy:DPH57_09155, pbh:AAW51_2718, cdf:CD630_25140, cdf:CD630_32220, keb:GXN75_13265, bkw:BkAM31D_11445, amt:Amet_1194, bco:Bcell_3360, cex:CSE_12940, pcl:Pcal_1612, hsw:Hsw_PA0101, cdf:CD630_21190, cdc:CD196_0669, cdc:CD196_0040, cdc:CD196_1581, cdf:CD630_16570, cdc:CD196_2431, cdf:CD630_20540, cdf:CD630_13220, apm:HIMB5_00002710, cfn:CFAL_02435, dsl:Dacsa_3563, jpo:G7058_10180, cdf:CD630_09950, fek:C1H87_02770, ppr:PBPRA1270, cst:CLOST_1979, cdf:CD630_21180